One subsystem of Path2Models BMID000000141110, a genome-scale metabolic model of Laribacter hongkongensis (strain HLHK9): 29 reactions and 47 genes.
The model assigns no subsystems; reactions are grouped by the KEGG pathway of their KEGG reaction, so a group may be only a fragment of its pathway. Arrows are two-way because the pipeline did not curate directions.

reaction | equation | compartment | EC | gene rule | PMID
L-serine hydro-lyase [adding 1-C-(indol-3-yl)glycerol 3-phosphate; L-tryptophan and glyceraldehyde-3-phosphate-forming] | H2O + D-glyceraldehyde 3-phosphate + L-tryptophan zwitterion ⇌ L-serine + (1S,2R)-1-C-(indol-3-yl)glycerol 3-phosphate(2-) | intracellular | 4.2.1.20 | LHK_01251 or LHK_01252 or LHK_02546 or MetaCyc_GHO5_2585_MONOMER or MetaCyc_GHO5_1282_MONOMER or MetaCyc_GHO5_1283_MONOMER | -
(1S,2R)-1-C-(indol-3-yl)glycerol 3-phosphate D-glyceraldehyde-3-phosphate-lyase | indole + D-glyceraldehyde 3-phosphate ⇌ (1S,2R)-1-C-(indol-3-yl)glycerol 3-phosphate(2-) | intracellular | 4.1.2.8, 4.2.1.20 | LHK_01252 or MetaCyc_GHO5_2585_MONOMER or MetaCyc_GHO5_1282_MONOMER or MetaCyc_GHO5_1283_MONOMER | -
1-(2-Carboxyphenylamino)-1-deoxy-D-ribulose-5-phosphate carboxy-lyase(cyclizing) | H(+) + 1-(2-carboxylatophenylamino)-1-deoxy-D-ribulose 5-phosphate(3-) ⇌ CO(2) + H2O + (1S,2R)-1-C-(indol-3-yl)glycerol 3-phosphate(2-) | intracellular | 4.1.1.48 | LHK_01448 or MetaCyc_GHO5_1281_MONOMER or MetaCyc_GHO5_1478_MONOMER | -
prephenate hydro-lyase (decarboxylating; phenylpyruvate-forming) | H(+) + prephenate ⇌ CO(2) + H2O + keto-phenylpyruvate | intracellular | 1.3.1.12, 4.2.1.51, 4.2.1.91 | LHK_01840 or MetaCyc_GHO5_1867_MONOMER | -
L-arogenate hydro-lyase (decarboxylating; L-phenylalanine-forming) | H(+) + L-arogenate(1-) ⇌ CO(2) + H2O + L-phenylalanine | intracellular | 4.2.1.51, 4.2.1.91 | LHK_01840 | -
Prephenate:NAD+ oxidoreductase(decarboxylating) | prephenate + NAD(+) ⇌ NADH(2-) + CO(2) + 3-(4-hydroxyphenyl)pyruvate | intracellular | 1.3.1.12, 1.3.1.43, 1.3.1.52 | LHK_02553 or MetaCyc_GHO5_2592_MONOMER | -
L-tyrosine:2-oxoglutarate aminotransferase | 2-oxoglutarate + L-tyrosine zwitterion ⇌ 3-(4-hydroxyphenyl)pyruvate + L-glutamate | intracellular | 2.6.1.1, 2.6.1.5, 2.6.1.57, 2.6.1.9 | LHK_01340 or LHK_00185 or LHK_01842 or LHK_02932 or MetaCyc_GHO5_1095_MONOMER | -
Prephenate:NADP+ oxidoreductase(decarboxylating) | CO(2) + 3-(4-hydroxyphenyl)pyruvate + NADPH ⇌ NADP(+) + prephenate | intracellular | 1.3.1.13, 1.3.1.43 | LHK_02553 | -
Shikimate:NADP+ 3-oxidoreductase | H(+) + NADPH + 3-Dehydroshikimate ⇌ NADP(+) + shikimate | intracellular | 1.1.1.25, 1.1.1.282 | LHK_01873 or MetaCyc_GHO5_1900_MONOMER | -
ATP:shikimate 3-phosphotransferase | H(+) + 3-phosphoshikimate + ADP ⇌ ATP + shikimate | intracellular | 2.7.1.71 | LHK_02958 or MetaCyc_GHO5_3016_MONOMER | -
Shikimate:pyrroloquinoline-quinone 3-oxidoreductase | 3-Dehydroshikimate + pyrroloquinoline quinol(3-) ⇌ pyrroloquinoline quinone + shikimate | intracellular | 1.1.5.8, 1.1.99.25 | LHK_01873 | -
shikimate:NAD+ 3-oxidoreductase | H(+) + NADH(2-) + 3-Dehydroshikimate ⇌ shikimate + NAD(+) | intracellular | 1.1.1.-, 1.1.1.25, 1.1.1.282 | LHK_01873 | -
L-phenylalanine:NAD+ oxidoreductase (deaminating) | H2O + NAD(+) + L-phenylalanine ⇌ H(+) + NADH(2-) + NH4(+) + keto-phenylpyruvate | intracellular | 1.4.1.20, 1.4.1.9 | LHK_00185 or LHK_01340 or LHK_01842 or LHK_02932 | -
chorismate pyruvate-lyase (amino-accepting; anthranilate-forming) | H(+) + anthranilate + H2O + pyruvate ⇌ NH4(+) + chorismate(2-) | intracellular | 4.1.3.27 | LHK_00578 or LHK_01495 or LHK_01843 | -
5-O-(1-Carboxyvinyl)-3-phosphoshikimate phosphate-lyase (chorismate-forming) | chorismate(2-) + phosphate ⇌ 5-O-(1-carboxylatovinyl)-3-phosphonatoshikimate | intracellular | 4.2.3.5 | LHK_02519 or MetaCyc_GHO5_2554_MONOMER | -
Phosphoenolpyruvate:3-phosphoshikimate 5-O-(1-carboxyvinyl)-transferase | 3-phosphoshikimate + phosphoenolpyruvate ⇌ 5-O-(1-carboxylatovinyl)-3-phosphonatoshikimate + phosphate | intracellular | 2.5.1.19 | LHK_00867 or MetaCyc_GHO5_894_MONOMER | -
Chorismate pyruvate-lyase (amino-accepting) | H(+) + anthranilate + pyruvate + L-glutamate ⇌ chorismate(2-) + L-glutamine zwitterion | intracellular | 4.1.3.27 | LHK_00578 or LHK_01495 or LHK_01843 or MetaCyc_GHO5_2652_MONOMER or MetaCyc_GHO5_1525_MONOMER or MetaCyc_GHO5_1870_MONOMER | -
Chorismate pyruvatemutase | chorismate(2-) ⇌ prephenate | intracellular | 5.4.99.5 | LHK_01840 or MetaCyc_GHO5_2321_MONOMER | -
L-Phenylalanine:oxygen oxidoreductase (deaminating) | H2O + dioxygen + L-phenylalanine ⇌ NH4(+) + keto-phenylpyruvate + hydrogen peroxide | intracellular | 1.4.3.2 | LHK_00185 or LHK_01340 or LHK_01842 or LHK_02932 | -
L-Tyrosine:oxygen oxidoreductase (deaminating) | H(+) + H2O + dioxygen + L-tyrosine zwitterion ⇌ H(+) + NH4(+) + 3-(4-hydroxyphenyl)pyruvate + hydrogen peroxide | intracellular | 1.4.3.2 | LHK_00185 or LHK_01340 or LHK_01842 or LHK_02932 | -
L-tyrosine:pyruvate aminotransferase | pyruvate + L-tyrosine zwitterion ⇌ 3-(4-hydroxyphenyl)pyruvate + L-alanine zwitterion | intracellular | 2.6.1.58 | LHK_00185 or LHK_01340 or LHK_01842 or LHK_02932 | -
L-phenylalanine:pyruvate aminotransferase | pyruvate + L-phenylalanine ⇌ keto-phenylpyruvate + L-alanine zwitterion | intracellular | 2.6.1.58 | LHK_00185 or LHK_01340 or LHK_01842 or LHK_02932 | -
L-Phenylalanine:2-oxoglutarate aminotransferase | 2-oxoglutarate + L-phenylalanine ⇌ keto-phenylpyruvate + L-glutamate | intracellular | 2.6.1.1, 2.6.1.24, 2.6.1.42, 2.6.1.5, 2.6.1.57, 2.6.1.58, 2.6.1.60, 2.6.1.7, 2.6.1.9 | LHK_00185 or LHK_01842 or LHK_02932 or LHK_01340 or MetaCyc_GHO5_686_MONOMER or MetaCyc_GHO5_1371_MONOMER or MetaCyc_GHO5_2526_MONOMER | -
L-serine hydro-lyase (adding indole; L-tryptophan-forming) | H2O + L-tryptophan zwitterion ⇌ indole + L-serine | intracellular | 4.2.1.122, 4.2.1.20 | LHK_01251 or LHK_02546 or LHK_01252 or MetaCyc_GHO5_2585_MONOMER or MetaCyc_GHO5_1282_MONOMER or MetaCyc_GHO5_1283_MONOMER | -
Phosphoenolpyruvate:D-erythrose-4-phosphate C-(1-carboxyvinyl)transferase (phosphate hydrolysing, 2-carboxy-2-oxoethyl-forming) | H2O + D-erythrose 4-phosphate(2-) + phosphoenolpyruvate ⇌ 7-phospho-2-dehydro-3-deoxy-D-arabino-heptonate + phosphate | intracellular | 2.5.1.54, 4.1.2.15 | LHK_00038 or LHK_01613 or MetaCyc_GHO5_38_MONOMER or MetaCyc_GHO5_1640_MONOMER | -
2-Dehydro-3-deoxy-D-arabino-heptonate 7-phosphate phosphate-lyase (cyclyzing) | (-)-3-dehydroquinate + phosphate ⇌ 7-phospho-2-dehydro-3-deoxy-D-arabino-heptonate | intracellular | 4.2.3.4, 4.6.1.3 | LHK_02957 or MetaCyc_GHO5_3015_MONOMER | -
N-(5-Phospho-D-ribosyl)anthranilate:pyrophosphate phosphoribosyl-transferase | anthranilate + 5-phosphoribosyl diphosphate ⇌ diphosphate(3-) + N-(5-phosphonato-beta-D-ribosyl)anthranilate | intracellular | 2.4.2.18 | LHK_01494 or MetaCyc_GHO5_1524_MONOMER | -
N-(5-Phospho-beta-D-ribosyl)anthranilate ketol-isomerase | N-(5-phosphonato-beta-D-ribosyl)anthranilate ⇌ 1-(2-carboxylatophenylamino)-1-deoxy-D-ribulose 5-phosphate(3-) | intracellular | 5.3.1.24 | LHK_01250 or MetaCyc_GHO5_1281_MONOMER | -
3-Dehydroquinate hydro-lyase | H2O + 3-Dehydroshikimate ⇌ (-)-3-dehydroquinate | intracellular | 4.2.1.10 | LHK_00597 or MetaCyc_GHO5_606_MONOMER | -

Subsystem: Phenylalanine, tyrosine and tryptophan biosynthesis